Limosilactobacillus_mucosae_MAG_02_testmultiplegenomes (TheMEMOLab/SalmonMicrobialGenomeAtlas_SMGA): Pyruvate metabolism
Organism: Limosilactobacillus mucosae
15 reactions and 30 genes.

- Acetaldehyde + Coenzyme A + Nicotinamide adenine dinucleotide <-> Acetyl-CoA + proton + Nicotinamide adenine dinucleotide - reduced in the cytosol. acetaldehyde dehydrogenase (acetylating) (EC 1.2.1.10), encoded by (Limosilactobacillus_mucosae_MAG_02__testmultiplegenomes.RAST.CDS.336 or Limosilactobacillus_mucosae_MAG_02__testmultiplegenomes.RAST.CDS.929 or Limosilactobacillus_mucosae_MAG_02__testmultiplegenomes.RAST.CDS.372 or Limosilactobacillus_mucosae_MAG_02__testmultiplegenomes.RAST.CDS.431 or Limosilactobacillus_mucosae_MAG_02__testmultiplegenomes.RAST.CDS.1052 or Limosilactobacillus_mucosae_MAG_02__testmultiplegenomes.RAST.CDS.413) or Limosilactobacillus_mucosae_MAG_02__testmultiplegenomes.RAST.CDS.413.
- Acetyl-CoA + Carboxybiotin-carboxyl-carrier protein -> Holocarboxylase (biotin covalent bound to Lys residue of apoC) + Malonyl-CoA in the cytosol. Acetyl-CoA:carbon-dioxide ligase (ADP-forming), encoded by Limosilactobacillus_mucosae_MAG_02__testmultiplegenomes.RAST.CDS.1166 and Limosilactobacillus_mucosae_MAG_02__testmultiplegenomes.RAST.CDS.1167.
- Acetyl-CoA + hydrogenphosphate <-> Acetyl phosphate + Coenzyme A in the cytosol. phosphotransacetylase (EC 2.3.1.8), encoded by Limosilactobacillus_mucosae_MAG_02__testmultiplegenomes.RAST.CDS.1589.
- Acetate + ATP <-> Acetyl phosphate + ADP in the cytosol. acetate kinase (EC 2.7.2.1, 2.7.2.15), encoded by Limosilactobacillus_mucosae_MAG_02__testmultiplegenomes.RAST.CDS.1670.
- Acetyl phosphate + Water -> Acetate + proton + hydrogenphosphate in the cytosol. acylphosphatase (2) (EC 3.6.1.7), encoded by Limosilactobacillus_mucosae_MAG_02__testmultiplegenomes.RAST.CDS.1131.
- D-Glyceraldehyde + proton + Nicotinamide adenine dinucleotide - reduced <-> Glycerol + Nicotinamide adenine dinucleotide in the cytosol. alcohol dehydrogenase (glycerol) (EC 1.1.1.21, 1.1.1.72), encoded by Limosilactobacillus_mucosae_MAG_02__testmultiplegenomes.RAST.CDS.413 or Limosilactobacillus_mucosae_MAG_02__testmultiplegenomes.RAST.CDS.1052 or Limosilactobacillus_mucosae_MAG_02__testmultiplegenomes.RAST.CDS.431 or Limosilactobacillus_mucosae_MAG_02__testmultiplegenomes.RAST.CDS.372 or Limosilactobacillus_mucosae_MAG_02__testmultiplegenomes.RAST.CDS.929 or Limosilactobacillus_mucosae_MAG_02__testmultiplegenomes.RAST.CDS.336.
- proton + Nicotinamide adenine dinucleotide - reduced + Propanal <-> Nicotinamide adenine dinucleotide + 1-Propanol in the cytosol. alcohol dehydrogenase Propanal, encoded by Limosilactobacillus_mucosae_MAG_02__testmultiplegenomes.RAST.CDS.336 or Limosilactobacillus_mucosae_MAG_02__testmultiplegenomes.RAST.CDS.929 or Limosilactobacillus_mucosae_MAG_02__testmultiplegenomes.RAST.CDS.372 or Limosilactobacillus_mucosae_MAG_02__testmultiplegenomes.RAST.CDS.431 or Limosilactobacillus_mucosae_MAG_02__testmultiplegenomes.RAST.CDS.1052 or Limosilactobacillus_mucosae_MAG_02__testmultiplegenomes.RAST.CDS.413.
- glycerone + Phosphoenolpyruvate -> Dihydroxyacetone phosphate + Pyruvate in the cytosol. Dihydroxyacetone phosphotransferase (EC 2.7.1.121), encoded by Limosilactobacillus_mucosae_MAG_02__testmultiplegenomes.RAST.CDS.968.
- D-lactate + Nicotinamide adenine dinucleotide <-> proton + Nicotinamide adenine dinucleotide - reduced + Pyruvate in the cytosol. D-Lactate Dehydrogenase (EC 1.1.1.28), encoded by Limosilactobacillus_mucosae_MAG_02__testmultiplegenomes.RAST.CDS.1241 or Limosilactobacillus_mucosae_MAG_02__testmultiplegenomes.RAST.CDS.895 or Limosilactobacillus_mucosae_MAG_02__testmultiplegenomes.RAST.CDS.1071 or Limosilactobacillus_mucosae_MAG_02__testmultiplegenomes.RAST.CDS.1072.
- Coenzyme A + Nicotinamide adenine dinucleotide + Pyruvate -> Acetyl-CoA + Carbon dioxide + Nicotinamide adenine dinucleotide - reduced in the cytosol. pyruvate dehydrogenase (EC 1.2.1, 1.2.1.51, 1.2.4.1), encoded by (Limosilactobacillus_mucosae_MAG_02__testmultiplegenomes.RAST.CDS.750 or Limosilactobacillus_mucosae_MAG_02__testmultiplegenomes.RAST.CDS.1263) or Limosilactobacillus_mucosae_MAG_02__testmultiplegenomes.RAST.CDS.1262 or Limosilactobacillus_mucosae_MAG_02__testmultiplegenomes.RAST.CDS.80 or Limosilactobacillus_mucosae_MAG_02__testmultiplegenomes.RAST.CDS.1261.
- proton + O2 + hydrogenphosphate + Pyruvate -> Acetyl phosphate + Carbon dioxide + Hydrogen peroxide in the cytosol. pyruvate oxidase, encoded by Limosilactobacillus_mucosae_MAG_02__testmultiplegenomes.RAST.CDS.1192 or Limosilactobacillus_mucosae_MAG_02__testmultiplegenomes.RAST.CDS.334.
- D-lactate + Ubiquinone-8 -> Pyruvate + Ubiquinol-8 in the cytosol. D-lactate dehydrogenase, encoded by Limosilactobacillus_mucosae_MAG_02__testmultiplegenomes.RAST.CDS.1072 or Limosilactobacillus_mucosae_MAG_02__testmultiplegenomes.RAST.CDS.1241 or Limosilactobacillus_mucosae_MAG_02__testmultiplegenomes.RAST.CDS.895 or Limosilactobacillus_mucosae_MAG_02__testmultiplegenomes.RAST.CDS.1071.
- L-lactate + Ubiquinone-8 -> Pyruvate + Ubiquinol-8 in the cytosol. L-Lactate dehydrogenase (ubiquinone) (EC 1.1.2.3), encoded by Limosilactobacillus_mucosae_MAG_02__testmultiplegenomes.RAST.CDS.883 or Limosilactobacillus_mucosae_MAG_02__testmultiplegenomes.RAST.CDS.1216 or Limosilactobacillus_mucosae_MAG_02__testmultiplegenomes.RAST.CDS.593 or Limosilactobacillus_mucosae_MAG_02__testmultiplegenomes.RAST.CDS.749 or Limosilactobacillus_mucosae_MAG_02__testmultiplegenomes.RAST.CDS.1193 or Limosilactobacillus_mucosae_MAG_02__testmultiplegenomes.RAST.CDS.133.
- L-lactate + Menaquinone 8 -> Menaquinol 8 + Pyruvate in the cytosol. L-Lactate dehydrogenase (menaquinone) (EC 1.1.2.3), encoded by Limosilactobacillus_mucosae_MAG_02__testmultiplegenomes.RAST.CDS.749 or Limosilactobacillus_mucosae_MAG_02__testmultiplegenomes.RAST.CDS.1193 or Limosilactobacillus_mucosae_MAG_02__testmultiplegenomes.RAST.CDS.133 or Limosilactobacillus_mucosae_MAG_02__testmultiplegenomes.RAST.CDS.883 or Limosilactobacillus_mucosae_MAG_02__testmultiplegenomes.RAST.CDS.1216 or Limosilactobacillus_mucosae_MAG_02__testmultiplegenomes.RAST.CDS.593.
- L-malate + Nicotinamide adenine dinucleotide phosphate -> Carbon dioxide + Nicotinamide adenine dinucleotide phosphate - reduced + Pyruvate in the cytosol. Malic Enzyme (NADP) (EC 1.1.1.40), encoded by Limosilactobacillus_mucosae_MAG_02__testmultiplegenomes.RAST.CDS.1220.

Genes: Limosilactobacillus_mucosae_MAG_02__testmultiplegenomes.RAST.CDS.336, Limosilactobacillus_mucosae_MAG_02__testmultiplegenomes.RAST.CDS.929, Limosilactobacillus_mucosae_MAG_02__testmultiplegenomes.RAST.CDS.372, Limosilactobacillus_mucosae_MAG_02__testmultiplegenomes.RAST.CDS.431, Limosilactobacillus_mucosae_MAG_02__testmultiplegenomes.RAST.CDS.1052, Limosilactobacillus_mucosae_MAG_02__testmultiplegenomes.RAST.CDS.413, Limosilactobacillus_mucosae_MAG_02__testmultiplegenomes.RAST.CDS.1166, Limosilactobacillus_mucosae_MAG_02__testmultiplegenomes.RAST.CDS.1167, Limosilactobacillus_mucosae_MAG_02__testmultiplegenomes.RAST.CDS.1670, Limosilactobacillus_mucosae_MAG_02__testmultiplegenomes.RAST.CDS.1131, Limosilactobacillus_mucosae_MAG_02__testmultiplegenomes.RAST.CDS.968, Limosilactobacillus_mucosae_MAG_02__testmultiplegenomes.RAST.CDS.1241, Limosilactobacillus_mucosae_MAG_02__testmultiplegenomes.RAST.CDS.895, Limosilactobacillus_mucosae_MAG_02__testmultiplegenomes.RAST.CDS.1071, Limosilactobacillus_mucosae_MAG_02__testmultiplegenomes.RAST.CDS.1072, Limosilactobacillus_mucosae_MAG_02__testmultiplegenomes.RAST.CDS.883, Limosilactobacillus_mucosae_MAG_02__testmultiplegenomes.RAST.CDS.1216, Limosilactobacillus_mucosae_MAG_02__testmultiplegenomes.RAST.CDS.593, Limosilactobacillus_mucosae_MAG_02__testmultiplegenomes.RAST.CDS.749, Limosilactobacillus_mucosae_MAG_02__testmultiplegenomes.RAST.CDS.1193, Limosilactobacillus_mucosae_MAG_02__testmultiplegenomes.RAST.CDS.133, Limosilactobacillus_mucosae_MAG_02__testmultiplegenomes.RAST.CDS.1220, Limosilactobacillus_mucosae_MAG_02__testmultiplegenomes.RAST.CDS.750, Limosilactobacillus_mucosae_MAG_02__testmultiplegenomes.RAST.CDS.1263, Limosilactobacillus_mucosae_MAG_02__testmultiplegenomes.RAST.CDS.1262, Limosilactobacillus_mucosae_MAG_02__testmultiplegenomes.RAST.CDS.80, Limosilactobacillus_mucosae_MAG_02__testmultiplegenomes.RAST.CDS.1261, Limosilactobacillus_mucosae_MAG_02__testmultiplegenomes.RAST.CDS.1589, Limosilactobacillus_mucosae_MAG_02__testmultiplegenomes.RAST.CDS.1192, Limosilactobacillus_mucosae_MAG_02__testmultiplegenomes.RAST.CDS.334